universe_bacteria (cdanielmachado/carveme): Exchange and demand reactions
Organism: an organism or community that the file does not name
658 reactions.

Boundary reactions, cytosol, leaves the system: 2-Octaprenyl-6-hydroxyphenol; P-Cresol; 4-Hydroxy-benzyl alcohol; 5'-deoxyribose; Aminoacetaldehyde; S-Adenosyl-4-methylthio-2-oxobutanoate; Heme O C49H56FeN4O5; 4-hydroxy-5-methyl-3(2H)-furanone; Lipoate (protein bound); Molybdate; (2R,4S)-2-methyl-2,3,3,4-tetrahydroxytetrahydrofuran; Oxamate; Siroheme.

Boundary reactions, extracellular space, both ways: 1,2-Diacyl-sn-glycerol (dihexadecanoyl, n-C16:0); 1,2-Diacyl-sn-glycerol (dioctadecanoyl, n-C18:0); (R)-Propane-1,2-diol; (S)-Propane-1,2-diol; 1 3 Diaminopropane; 1,3-Propanediol; 1,4-alpha-D-glucan; 1,5-Diaminopentane; 1 Acyl sn glycerol hexadecanoate; 1 Acyl sn glycerol octadecanoate; 1 Acyl sn glycerol nC181d9; 1 Acyl sn glycerol nC182d9d12; 2',3'-Cyclic AMP; 2',3'-Cyclic CMP; 2',3'-Cyclic GMP; 2',3'-Cyclic UMP; 2,3-diaminopropionate; 2-3-dihydroxybenzoylserine trimer; 2,5-diketo-D-gluconate; Meso-2,6-Diaminoheptanedioate; 2-Aminoethylphosphonate; 2-Dehydro-3-deoxy-D-gluconate; 2-Dehydro-D-gluconate; 2 hydroxy 3 methyl butanoate; 2 hydroxy 3 methyl pentanoate; 2 Hydroxymethyl phenol; N 2 methyl 3 5 dinitrophenyl 4 methyl 3 5 dinitroaniline; 2 methyl butanoic acid; 2 methylbutyraldehyde; 2 methylpropanoic acid; 2-Oxobutanoate; D-Glycerate 2-phosphate; 2-Phosphoglycolate; 3,4-Dihydroxybenzoate; 3,4-Dihydroxy-trans-cinnamate; 3,4-Dihydroxyphenylacetaldehyde; 3,4-Dihydroxy-L-phenylalanine; N N bis 3 5 dinitrotolyl amine; 3 AMP; 3 CMP; Guanosine 3 phosphate; 3 Hydroxy 4 acetylthiobutanoic acid; 3-hydroxycinnamic acid; 3 Hydroxyphenylacetic acid C8H8O3; 3-(3-hydroxy-phenyl)propionate; 3-Methylbutanoic acid; 3 methylbutanoic acid; 3-Oxoadipate; 3-Phospho-D-glycerate; 3 UMP; 4-Aminobutanoate; 4-Aminobutanal; 4-Aminobenzoate; 4-aminobenzoyl-glutamate; 4-Amino-5-hydroxymethyl-2-methylpyrimidine; P-Cresol; 4-Hydroxy-benzyl alcohol; 4-Hydroxybenzaldehyde; 4-Hydroxybenzoate; 4 Hydroxyphenylacetic acid C8H8O3; 4-Hydroxyphenylacetaldehyde; 4-Hydroxyphenylacetate; Cis 4 Hydroxy D proline; Trans 4 Hydroxy L proline; 4 Hydroxypentanoate; 4-Hydroxy-L-threonine; 4 Oxopentanoate; 5-Aminopentanoate; 5-Dehydro-D-gluconate; 5'-deoxyribose; 2-Oxoarginine; 5-Methylcytosine; 5-Methylthio-5-deoxy-D-ribulose 1-phosphate; 5-Methylthio-D-ribose; 5-Oxoproline; 6 Aminopenicillanic acid; 6 acetylthiohexanoic acid; 6-Hydroxynicotinate; 6-Phospho-D-gluconate; L-alanine-D-glutamate-meso-2,6-diaminoheptanedioate-D-alanine; L-alanine-D-glutamate-meso-2,6-diaminoheptanedioate; L-alanine-D-glutamate; L-alanine-L-glutamate; Alpha L Arabinan; L-Cysteate; N-Carbamoylputrescine; 3 Hydroxy 4Z decenic acid; 3 Hydroxy 4 acetylthiobutanoic acid; 3 Hydroxy 6acetylthiohexanoic acid; 3 hydroxy cis myristol 7 en; 3 hydroxydecanoic acid; 3 Hydroxydodecanoic 5 en acid; 3 Hydroxydodecanoic 6 en acid; 3 Hydroxydodecanoic acid; 3 Hydroxyhexadecanoic acid; 3 hydroxyheptanoic acid; 3 hydroxyhexanoic acid; 3 hydroxynonanoic acid; 3 hydroxyoctanoic acid; 3 Hydroxyphenylbutanoic acid; 3 Hydroxy 10 phenyldecanoic acid; 3 Hydroxy 7 phenylheptanoic acid; 3 Hydroxy 6 phenylhexanoic acid; 3 Hydroxy 9 phenylnonanoic acid; 3 Hydroxy 8 phenyloctanoic acid; 3 Hydroxy 5 phenylpentanoic acic; 3 Hydroxypentanoic acid; 3 hydroxy 5Z 8Z tetradecedienic acid; 3 hydroxy 5Z tetradecenic acid; 3 Hydroxytetradecanoic acid; Trans 4 Hydroxycinnamate; 4-aminobenzoate-glutamate; D-Arabitol; L Arabinitol; L Arabinitol; Acetate; Acetoacetate; Acetaldehyde; Acetone; N-Acetyl-D-galactosamine 1-phosphate; N-Acetyl-D-galactosamine; N-Acetyl-D-glucosamine 1-phosphate; N-Acetyl-D-glucosamine; N-Acetyl-L-glutamate; N-Acetyl-D-mannosamine; N-Acetylmuramate; N-Acetylneuraminate; Cis-Aconitate; O-Acetyl-L-serine; R Acetoin; Acetyl-cystine-bimane; Acetamide; Adenine; Adenosine; Agmatine; Aminoimidazole-riboside; 2-Oxoglutarate; Beta-Alanine; Ala L asp L; Ala L glu L; Ala-L-Thr-L; D-Alanine; L-Alanine; Ala-Gln; Ala-His; Ala-Leu; D-Alanyl-D-alanine; L-alanylglycine; L alaninylhistidine; L alaninylleucine.

Boundary reactions, extracellular space, both ways: L alaninylthreonine; L alaninyltryptophan; Alginate 1 units of acetylated D mannuronate and 4 units ofL guluronate; Alginate 2 units of acetylated D mannuronate and 3 units ofL guluronate; Alginate 3 units of acetylated D mannuronate and 2 units ofL guluronate; Alginate 4 units of acetylated D mannuronate and one unit ofL guluronate; Alginate 5 units of D mannuronate completelly acetylated; D-Allose; Allantoin; AMP; N-Acetyl-D-glucosamine(anhydrous)N-Acetylmuramic acid; D Arabinose; L-Arabinose; Alpha-L-Arabinan (3 subunits); Arbutin 6-phosphate; Arbutin; D-Arginine; L-Arginine; L Arginine phosphate; L-Ascorbate; D Asparagine; L-Asparagine; Arsenite; Arsenate; D-Aspartate; L-Aspartate; Beta alanylL alanine; Beta alanyl beta alanine; Beta alanylL glycine; Beta alanylL leucine; Beta Alaninamide; (R)-3-Hydroxybutanoate; Biliverdin cytosol; Bimane; R R 2 3 Butanediol; Biotin; Butanol; Butyrate (n-C4:0); Butanesulfonate; Butanesulfonate; Benzoate; Benzaldehyde; Benzyl alcohol; Calcium; L-Carnosine; Catechol; Cellulose (n=4 repeating units); Cellulose (n=6 repeating units); Cellobiose; Cys Gly; Methanethiol; Choline; Choline sulfate; Chorismate; Chsterol c; N,N'-diacetylchitobiose; Trans-Cinnamate; Citrate; L-Citrulline; Chloride; Carboxymycobactin T (R=8 carbon, final carbon is carboxyl group); CMP; CO2; Carbon monoxide; Coenzyme A; Co2+; Coniferol; Coprogen; Coprogen unloaded (no Fe(III)); Creatine cytosol; 4-Cresol; L-Carnitine; Creatinine; Cytosine; Crotonobetaine; Copper; Cu+; Hydrogen cyanide; Cyanate; D-Cysteine; L-Cysteine; L-Cystathionine; Cytidine; 2,3-dihydroxybenzoate; Diacetylchitobiose; Deoxyadenosine; 1 2 Diacyl sn glycerol nC181d9; 1 2 Diacyl sn glycerol nC182d9d12; DAMP; Decanoate (n-C10:0); DCMP; Deoxycytidine; Dodecanoate (n-C12:0); Dextrin; DGMP; Deoxyguanosine; 1 4 Diguanidinobutane; Dihydroxyacetone; Dihydroxyacetone phosphate; 4,5-dihydroxy-2,3-pentanedione; Diacetyl; DIMP C10H12N4O7P; Deoxyinosine; Dimmer of D mannuronate; N,N-Dimethylglycine; Dimethyl sulfide; Dimethyl sulfone; Dimethyl sulfoxide; Dopamine; Deoxyribose; Dethiobiotin; DTMP; DUMP; Deoxyuridine; 1-deoxy-D-xylulose; D-Xylonate; L Ectoine; Enterochelin; Ethanolamine; Ethanesulfonate; Ethanesulfonate; Ethanol; D-Fructose 6-phosphate; Flavin adenine dinucleotide oxidized; Formaldehyde; Iron(III) chelated carboxymycobactin T (R=8 carbon, final carbon is carboxyl group); Fe2+; Iron (Fe3+); Fe(III)dicitrate; 2-3-dihydroxybenzoylserine trimer-Fe-III; Ferric 2,3-dihydroxybenzoylserine; Fe(III)hydroxamate; Fe(III)hydoxamate, unloaded; Iron III chelated mycobactin T; Ferrypyoverdine P putida KT2440 specific; Fe-enterobactin; Generic ferrioxamine-Fe-III; Ferroxamine minus Fe(3); Ferulate; FMN C17H19N4O9P; Folate; Formate; N-Formimidoyl-L-glutamate; Formamide; D-Fructose; Fructoselysine; D-Fructuronate; L-Fucose; L-fuculose; Fumarate.

Boundary reactions, extracellular space, both ways: D-Glucose 1-phosphate; Sn-Glycero-3-phosphocholine; Sn-Glycero-3-phosphoethanolamine; Glycerophosphoglycerol; Sn-Glycero-3-phospho-1-inositol; Glycerophosphoserine; Beta D glucose 6 phosphate; D-Glucose 6-phosphate; Gallic acid; Alpha-D-Galactose 1-phosphate; Beta D-Galactose; D-Galactose; D Galactosamine C6H13NO5; D-Galactarate; D-Galactonate; L-Galactonate; D Galactarate; Galactomannan(n=4 repeat units mannose, alpha-1,4 man); Galactomannan(n=6 repeat units mannose, alpha-1,4 man); Galactitol; D-Galacturonate; D-Glucosamine 6-phosphate; D-Glucosamine; Glycolaldehyde; GDP; D-Glucose; Alpha D-glucose; Glucomannan (n=4 repeat units, glc beta-1,4 man); Glucomannan (n=6 repeat units, glc beta-1,4 man); D Gluconate; D-Gluconate; D-Glucarate; D-Glucuronate 1-phosphate; D-Glucuronate; L-Glutamine; D-Glutamate; L-Glutamate; Beta-1,3/1,4-glucan (Barley, n=4, Glc beta1->3,4 Glc); Beta-1,3/1,4-glucan (Barley, n=6, Glc beta1->3,4 Glc); Glutarate; Glyoxylate; Gly asn L; Gly asp L; Gly-Cys; Glycine; Gly-Gln; Gly glu L; Gly-Leu; Gly-Met; Gly-Phe; Gly pro L C7H12N2O3; Gly-Tyr; D-Glyceraldehyde; Glycine betaine; Glycerol 2-phosphate; Glycerol 3-phosphate; (R)-Glycerate; Glycerol; Glycolate; Glycol; L glycinylglutamine; L glycinylglutamate; Glycylglycine; Glycine-glycine-glutamine tripeptide; L Glycinylmethionine; Glycylphenylalanine; L glycinylserine; GMP; Guanosine; Oxidized glutathione; Reduced glutathione; GTP; Guanine; Guanidinoacetate; Delta Guanidinovaleric acid; L-gulonate; Hydrogen; Carbonic acid; Hydrogen peroxide; H2O; Hydrogen sulfide; H+; Hydroxylamine; Bicarbonate; L-Homocysteine; Hexadecanoate (n-C16:0); Hexadecenoate (n-C16:1); Hexanesulfonate; Homogentisate; 3-[(3aS,4S,5R,7aS)-5-hydroxy-7a-methyl-1-oxo-octahydro-1H-indene-4-carboxylate; L-Histidine; L histidinylglycine; L histidinylhistidine; L-Homoserine; Heptanoate; Hydroquinone; Hexanoate (n-C6:0); Hypoxanthine; Isobutyrate; Isobutanol; Isocitrate; Indole 3 acetaldehyde; L-Idonate; L-Isoleucine; IMP; Indole 3 acetate; Indole; Myo-Inositol; Inosine; Isethionic acid; Isobutyric acid; Isocaproate; Iron bound extracellular staphyloferrin A; Iron bound extracellular staphyloferrin B; Isethionate; Isovalerate; Potassium; D-Lactate; L-Lactate; Lactose; D Leucine; L-Leucine; Leucylleucine; Lipoate; Laminaribiose; Linoleic acid (all cis C18:2) n-6; D-Lysine; L-Lysine; Lysine-glutamine-glycine tripeptide; L-Lyxose; 2-Methylbutyric acid; 4-methylphenol; M-Xylene; Alpha Methyl D glucoside; D-Malate; L-Malate; Maltose; Maltoheptaose; Maltohexaose; Maltopentaose; Maltotriose; Maltotetraose; D-Mannose 1-phosphate; D-Mannose 6-phosphate; 2(alpha-D-Mannosyl-6-phosphate)-D-glycerate; D-Mannose; Mannobiose (beta-1,4); 2(alpha-D-Mannosyl)-D-glycerate; Mannotriose (beta-1,4); Mannotetraose.

Boundary reactions, extracellular space, both ways: D Mannuronate; Beta Methylglucoside; Mycobactin T; Melibiose; Methanol; Met L ala L C8H16N2O3S; D-Methionine; L-Methionine; 1-O-methyl-Beta-D-glucuronate; L methionine R oxide; L Methionine S oxide; L-methionine-R-sulfoxide; L-Methionine Sulfoxide; (R)-mevalonate; Magnesium; Myo-Inositol hexakisphosphate; S-Methyl-L-methionine; Manganese; D-Mannitol 1-phosphate; D-Mannitol; Molybdate; Methanesulfonate; (2R,4S)-2-methyl-2,3,3,4-tetrahydroxytetrahydrofuran; Nitrogen; Nitrous oxide; Nicotinate; Nicotinamide; Ammonium; NMN; Nitrite; Nitrate; Nitric oxide; Nonanoate; O2; Superoxide anion; Oxaloacetate; Octadecanoate (n-C18:0); Octadecenoate (n-C18:1); Octanoate (n-C8:0); Octacosanoyl-CoA; D-Ornithine; L Ornithine; Ornithine; Orotate; Oxalate; P-methyltoluene; Phenylacetic acid; Phenylacetaldehyde; Palatinose; Phenylethyl alcohol; Phenethylamine; Penicillin G C16H18N2O4S; Pentanesulfonate; Phosphoenolpyruvate; D-phenylalanine; L-Phenylalanine; 10 Phenyldecanoic acid; 7 Phenylheptanoic acid; 6 Phenylhexanoic acid; Protoheme; Phenol; 9 Phenylnonanoic acid; 8 Phenyloctanoic acid; 5 phenylvaleric acid; Phenylpyruvate; Phosphate; Pimelate; (R)-Pantothenate; Propionate (n-C3:0); Propanal; Propanoyl phosphate; Phosphonate; Diphosphate; 1-Propanol; Phenylpropanoate; Phosphonate; Beta 1 4 glycosidic 1 beta D mannuronic 4L guluronic acid; Beta 1 4 glycosidic 2 beta D mannuronic 3L guluronic acid; Beta 1 4 glycosidic 3 beta D mannuronic 2L guluronic acid; Beta 1 4 glycosidic 4 beta D mannuronic 1L guluronic acid; Prealginate KT2440 beta 1 4 linked copolymers of bL guluronic acid 5 units; D-Proline; L-Proline; L-Prolinylglycine; Proline-histidine-glutamine tripeptide; Psicoselysine; D-O-Phosphoserine; O-Phospho-L-serine; Pseudouridine; Pentanoate; Putrescine; Petroselaidic acid; Pyridoxamine; Pyridoxal; Pyridoxine; Pyoverdine P putida specific; Pyruvate; Quinate; Alpha-D-Ribose 5-phosphate; Raffinose; Ribitol; D-Ribose; Riboflavin C17H20N4O6; L-Rhamnose; N Ribosylnicotinamide; Sulfur; Salicylate; Salmochelin-S2; Salmochelin-S2-Fe-III; Salmochelin-S4; Salmochelin-S4-Fe-III; Salmochelin-SX; Salicin; D-Sorbitol; Selenate; D-Serine; L-Serine; Serine-glutamine-glycine tripeptide; Siroheme; Shikimate; Selenite; Sulfite; Sulfate; Spermidine; L Sorbose C6H12O6; Starch; Staphyloferrin A; Staphyloferrin B; Succinate; Sucrose; Sulfoacetate; Sulfoacetate; Triacylglycerol hexadecanoate; Triacylglycerol octadecanoate; Triacylglycerol nC181d9; Triacylglycerol nC182d9d12; D-Tagatose; D-Tagaturonate; D-tartrate; L-tartrate; Taurine; Tricarballylate; Thiocyanate; Tetrathionate; Tagatose; Thiamin; L-Threonine; L-Threonine O-3-phosphate; Thymine; Thymidine.

Boundary reactions, extracellular space, both ways: Trimethylamine; Trimethylamine; Trimmer of D mannuronate; Trimethylamine N-oxide; 2 4 6 Trinitrotoluene; Toluene; Alpha,alpha'-Trehalose 6-phosphate; Trehalose; L-Tryptophan; Thiosulfate; Tetradecanoate (n-C14:0); Tetradecenoate (n-C14:1); Trithionate; Tyramine; D Tyrosine; L-Tyrosine; Phosphotyrosine; UDP-N-acetyl-3-O-(1-carboxyvinyl)-D-glucosamine; UDP-N-acetyl-D-glucosamine; Undecaprenyl diphosphate; Undecaprenyl phosphate; UDP-N-acetyl-D-galactosamine; UDPglucose; UDPgalactose; UDP-D-glucuronate; UMP; Uracil; Urate; Urea; Uridine; Vaccenic acid; D Valine; L-Valine; Vanillin; Vanillate; Xanthine; Xanthosine 5'-phosphate; Xanthosine; Xylotriose; D-Xylose; Xylan (4 backbone units, 1 glcur side chain); Xylan (8 backbone units, 2 glcur side chain); Xylobiose; L-Xylulose; Zinc.